# Cationic antimicrobial peptide (CAMP) resistance - Amycolatopsis sp. BJA-103
KEGG pathway amyb01503
Organism: Amycolatopsis sp. BJA-103 (Prokaryotes > Bacteria > Actinomycetota > Amycolatopsis)
Derived from the reference map by orthology, which does not show that the pathway is active here.
Class: Human Diseases > Drug resistance: antimicrobial

Cationic antimicrobial peptides (CAMPs) play an important role in host defense against microbial infection and are key components of the innate immune response. These are found among all classes of life ranging from prokaryotes to humans. In addition to the natural peptides, thousands of synthetic variants have been produced. CAMPs weaken the integrity of the bacterial inner and outer membranes and subsequently kill bacterial cells. On the other hand, bacteria have developed a number of mechanisms against CAMPs. These resistance mechanisms include decreased affinity to CAMPs by substitution of anionic cell surface constituents with cationic molecules; biosynthesis and crosslinking of cell envelope components; external trapping mechanisms that bind or neutralize the CAMPs by direct secretion of proteins, or the release of CAMPs binding molecules from the host cell surface; membrane efflux pumps; and production of peptidases.

[Interactions and regulation (reference wiring, genes placed by orthology)]
  BKN51_35145 [lpxA] activates KDO2-lipid A.
  BKN51_26435 [dltC] binds D-Alanine.

[Genes]
  BKN51_31735: N-acetylmuramoyl-L-alanine amidase [K01448; EC 3.5.1.28]
  BKN51_33950: N-acetylmuramoyl-L-alanine amidase [K01448; EC 3.5.1.28]
  BKN51_39385: serine protease [K04771; EC 3.4.21.107]
  BKN51_34155: peptidylprolyl isomerase [K03767; EC 5.2.1.8]
  BKN51_35145: UDP-N-acetylglucosamine acyltransferase [K00677; EC 2.3.1.129]
  BKN51_26435: hypothetical protein [K14188; EC 6.1.1.13]
